Lactobacillus mucosae strain KHPX11 (Tjmoutinho/Lactobacillus): Phenylalanine, tyrosine and tryptophan biosynthesis
Organism: Limosilactobacillus mucosae
7 reactions and 10 genes.
The model file names no subsystems; reactions are grouped by the subsystem or pathway that their identifiers have in BiGG, VMH, KEGG or MetaCyc, so a group may be only a fragment of its pathway.

1. ATP:shikimate 3-phosphotransferase (rxn01739_c), EC 2.7.1.71
   ATP + Shikimate <=> ADP + H+ + 3-phosphoshikimate  (cytosol)
   Genes: 97478_._21_._peg_._1711

2. Shikimate:NADP+ 3-oxidoreductase (rxn01740_c), EC 1.1.1.25, 1.1.1.282
   NADP + Shikimate <=> NADPH + H+ + 3-Dehydroshikimate  (cytosol)
   Genes: 97478_._21_._peg_._745

3. prephenate hydro-lyase (decarboxylating; phenylpyruvate-forming) (rxn01000_c), EC 4.2.1.51, 4.2.1.91
   H+ + Prephenate => H2O + CO2 + Phenylpyruvate  (cytosol)
   Genes: 97478_._21_._peg_._1236

4. 5-O-(1-Carboxyvinyl)-3-phosphoshikimate phosphate-lyase (chorismate-forming) (rxn01255_c), EC 4.2.3.5
   5-O--1-Carboxyvinyl-3-phosphoshikimate => Phosphate + Chorismate  (cytosol)
   Genes: 97478_._21_._peg_._1713 or 97478_._21_._peg_._1714 or 97478_._21_._peg_._1715

5. Phosphoenolpyruvate:D-erythrose-4-phosphate C-(1-carboxyvinyl)transferase (phosphate hydrolysing, 2-carboxy-2-oxoethyl-forming) (rxn01332_c), EC 2.5.1.54, 4.1.2.15
   H2O + Phosphoenolpyruvate + D-Erythrose4-phosphate => Phosphate + DAHP  (cytosol)
   Genes: 97478_._21_._peg_._317

6. 2-Dehydro-3-deoxy-D-arabino-heptonate 7-phosphate phosphate-lyase (cyclyzing) (rxn02212_c), EC 4.2.3.4
   DAHP => Phosphate + 5-Dehydroquinate  (cytosol)
   Genes: 97478_._21_._peg_._318 or 97478_._21_._peg_._319

7. 3-Dehydroquinate hydro-lyase (rxn02213_c), EC 4.2.1.10
   5-Dehydroquinate => H2O + 3-Dehydroshikimate  (cytosol)
   Genes: 97478_._21_._peg_._744